Pathway: Exopolysaccharide biosynthesis - Arthrobacter sp. PAMC 25486
KEGG pathway arm00543
Organism: Arthrobacter sp. PAMC 25486 (Prokaryotes > Bacteria > Actinomycetota > Arthrobacter)
Projected from a reference pathway through KEGG orthologs, so not all of it need apply to this organism.
Class: Metabolism > Glycan biosynthesis and metabolism

Genes
ART_1133: serine O-acetyltransferase [K00640; EC 2.3.1.30]
